GCF_040093915.1 (pascalaldo/bigg_models_data): Fructose and mannose metabolism
Organism: an organism or community that the file does not name
8 reactions and 14 genes.
The model file names no subsystems; reactions are grouped by the subsystem or pathway that their identifiers have in BiGG, VMH, KEGG or MetaCyc, so a group may be only a fragment of its pathway.

reaction | equation | compartment | EC | gene rule | PMID
A6PAG | ATP + D-Galactose → ADP + D-Galactose 6-phosphate + H+ | cytosol | - | CLOINNGCF_040093915_11145 | -
A6PAG2 | ATP + Beta D-Galactose → ADP + D-Galactose 6-phosphate + H+ | cytosol | - | CLOINNGCF_040093915_11145 | -
ABFPT2 | ATP + Beta-D-fructose → ADP + D-Fructose 6-phosphate + H+ | cytosol | - | - | -
CD6P | CTP + D-Fructose 6-phosphate → CDP + D-Fructose 1,6-bisphosphate + H+ | cytosol | - | CLOINNGCF_040093915_12670 | -
ID6P | D-Fructose 6-phosphate + ITP → D-Fructose 1,6-bisphosphate + H+ + IDP | cytosol | - | CLOINNGCF_040093915_12670 | -
UTP:D-fructose-6-phosphate 1-phosphotransferase EC:2.7.1.11 | D-Fructose 6-phosphate + UTP → D-Fructose 1,6-bisphosphate + H+ + UDP | cytosol | - | CLOINNGCF_040093915_12670 | -
D Fructose 1 phosphate D glyceraldehyde 3 phosphate lyase | D-Fructose 1-phosphate ⇌ Dihydroxyacetone phosphate + D-Glyceraldehyde | cytosol | 4.1.2.13 | CLOINNGCF_040093915_04215 or CLOINNGCF_040093915_06940 or CLOINNGCF_040093915_06995 or CLOINNGCF_040093915_08090 or CLOINNGCF_040093915_08335 or CLOINNGCF_040093915_11310 or CLOINNGCF_040093915_15170 | -
D sorbitol dehydrogenase  D fructose producing | Nicotinamide adenine dinucleotide + D-Sorbitol → D-Fructose + H+ + Nicotinamide adenine dinucleotide - reduced | cytosol | 1.1.1.14, 1.1.1.15 | CLOINNGCF_040093915_04075 or CLOINNGCF_040093915_15165 or CLOINNGCF_040093915_15200 or CLOINNGCF_040093915_15445 or CLOINNGCF_040093915_19600 | -

Genes: CLOINNGCF_040093915_11145, CLOINNGCF_040093915_12670, CLOINNGCF_040093915_04215, CLOINNGCF_040093915_06940, CLOINNGCF_040093915_06995, CLOINNGCF_040093915_08090, CLOINNGCF_040093915_08335, CLOINNGCF_040093915_11310, CLOINNGCF_040093915_15170, CLOINNGCF_040093915_04075, CLOINNGCF_040093915_15165, CLOINNGCF_040093915_15200, CLOINNGCF_040093915_15445, CLOINNGCF_040093915_19600